One subsystem of Path2Models BMID000000140713, a genome-scale metabolic model of Desulfovibrio desulfuricans (strain ATCC 27774 / DSM 6949): 7 reactions and 13 genes.
The model assigns no subsystems; reactions are grouped by the KEGG pathway of their KEGG reaction, so a group may be only a fragment of its pathway. Arrows are two-way because the pipeline did not curate directions.

- 2 H(+) + NADH(2-) + succinate(2-) <-> 4-oxobutanoate + H2O + NAD(+) in the intracellular. Succinate-semialdehyde:NAD+ oxidoreductase (EC 1.2.1.16, 1.2.1.24), encoded by Ddes_1869.
- 2 H(+) + succinate(2-) + NADPH <-> 4-oxobutanoate + H2O + NADP(+) in the intracellular. Succinate-semialdehyde:NADP+ oxidoreductase (EC 1.2.1.16, 1.2.1.79), encoded by Ddes_1869.
- H(+) + L-glutamate <-> CO(2) + 4-aminobutanoate in the intracellular. L-glutamate 1-carboxy-lyase (4-aminobutanoate-forming) (EC 4.1.1.15, 4.1.1.19), encoded by Ddes_0045.
- H(+) + 2 pyruvate <-> CO(2) + 2-acetyllactate in the intracellular. pyruvate:pyruvate acetaldehydetransferase (decarboxylating) (EC 2.2.1.6, 4.1.3.18), encoded by Ddes_1903 or Ddes_1904.
- H(+) + CO(2) + reduced ferredoxin + acetyl-CoA(4-) <-> CoA + oxidized ferredoxin + pyruvate in the intracellular. pyruvate:ferredoxin 2-oxidoreductase (CoA-acetylating) (EC 1.2.7.-, 1.2.7.1), encoded by Ddes_0151 or Ddes_1357 or Ddes_1416 or Ddes_1436 or Ddes_2347 or Ddes_0298.
- CoA + pyruvate <-> acetyl-CoA(4-) + formate in the intracellular. Acetyl-CoA:formate C-acetyltransferase (EC 1.97.1.4, 2.3.1.54), encoded by Ddes_1357 or Ddes_1436 or Ddes_0151 or Ddes_1416 or Ddes_2347.
- succinate(2-) + Ubiquinone <-> Ubiquinol + fumarate(2-) in the intracellular. Succinate:ubiquinone oxidoreductase (EC 1.3.5.1), encoded by Ddes_1530 or Ddes_1531 or Ddes_1532.

Genes: Ddes_1869, Ddes_0045, Ddes_1903, Ddes_1904, Ddes_1357, Ddes_1436, Ddes_0151, Ddes_1416, Ddes_2347, Ddes_0298, Ddes_1530, Ddes_1531, Ddes_1532

Subsystem: Butanoate metabolism